A KEGG organism pathway
Organism: Zobellella sp. An-6 (Prokaryotes > Bacteria > other Gammaproteobacteria > Aeromonadales)
Projected from a reference pathway through KEGG orthologs, so not all of it need apply to this organism.
Only part of this genome's gene assignments is listed here.

## Genes
rpoB (ACT7DK_17965): DNA-directed RNA polymerase subunit beta [K03043; EC 2.7.7.6]
rpoZ (ACT7DK_01125): DNA-directed RNA polymerase subunit omega [K03060; EC 2.7.7.6]

This pathway is RNA polymerase - Zobellella sp. An-6.
KEGG pathway zon03020
Class: Genetic Information Processing > Transcription
